Pathway: Pinene, camphor and geraniol degradation - Mesorhizobium sp. WSM4904
KEGG pathway mews00907
Organism: Mesorhizobium sp. WSM4904 (Prokaryotes > Bacteria > Alphaproteobacteria > Mesorhizobium)
Projected from a reference pathway through KEGG orthologs, so not all of it need apply to this organism.
Only part of this genome's gene assignments is listed here.
Class: Metabolism > Metabolism of terpenoids and polyketides

## Reactions
  (2E)-5-Methylhexa-2,4-dienoyl-CoA => 3-Hydroxy-5-methylhex-4-enoyl-CoA. (2E)-5-Methylhexa-2,4-dienoyl-CoA + H2O <=> 3-Hydroxy-5-methylhex-4-enoyl-CoA (R08093, EC 4.2.1.17). Catalysed by 3-hydroxyacyl-CoA dehydrogenase / enoyl-CoA hydratase / 3-hydroxybutyryl-CoA epimerase: QAZ47_31880.
  3-Hydroxy-5-methylhex-4-enoyl-CoA => 5-Methyl-3-oxo-4-hexenoyl-CoA. 3-Hydroxy-5-methylhex-4-enoyl-CoA + NAD+ <=> 5-Methyl-3-oxo-4-hexenoyl-CoA + NADH + H+ (R08094, EC 1.1.1.35). Catalysed by 3-hydroxyacyl-CoA dehydrogenase / enoyl-CoA hydratase / 3-hydroxybutyryl-CoA epimerase: QAZ47_31880.
  cis-2-Methyl-5-isopropylhexa-2,5-dienoyl-CoA => 3-Hydroxy-2,6-dimethyl-5-methylene-heptanoyl-CoA. cis-2-Methyl-5-isopropylhexa-2,5-dienoyl-CoA + H2O <=> 3-Hydroxy-2,6-dimethyl-5-methylene-heptanoyl-CoA (R06411, EC 4.2.1.17). Catalysed by 3-hydroxyacyl-CoA dehydrogenase / enoyl-CoA hydratase / 3-hydroxybutyryl-CoA epimerase: QAZ47_31880.
  trans-2-Methyl-5-isopropylhexa-2,5-dienoyl-CoA => 3-Hydroxy-2,6-dimethyl-5-methylene-heptanoyl-CoA. trans-2-Methyl-5-isopropylhexa-2,5-dienoyl-CoA + H2O <=> 3-Hydroxy-2,6-dimethyl-5-methylene-heptanoyl-CoA (R06412, EC 4.2.1.17). Catalysed by 3-hydroxyacyl-CoA dehydrogenase / enoyl-CoA hydratase / 3-hydroxybutyryl-CoA epimerase: QAZ47_31880.
